# Sulfur cycle - Chelonus insularis
KEGG pathway cins01320
Organism: Chelonus insularis (Eukaryotes > Animals > Insects > Hymenoptera)
Derived from the reference map by orthology, which does not show that the pathway is active here.
Class: Pathway map

[Reactions]
* Sulfate => Adenylyl sulfate. ATP + Sulfate <=> Diphosphate + Adenylyl sulfate (R00529, EC 2.7.7.4). Catalysed by 3'-phosphoadenosine 5'-phosphosulfate synthase: Papss (118074326).
* Adenylyl sulfate => 3'-Phosphoadenylyl sulfate. ATP + Adenylyl sulfate <=> ADP + 3'-Phosphoadenylyl sulfate (R00509, EC 2.7.1.25). Catalysed by 3'-phosphoadenosine 5'-phosphosulfate synthase: Papss.
